Pantothenate and CoA biosynthesis in Streptococcus sp. HSISS3
Subsystem of 1316412.3 (emmamglass/Bacterial_Pathogens_GENRE_Database), a genome-scale metabolic model of Streptococcus sp. HSISS3. It holds 12 reactions and 14 genes.
The model file names no subsystems; reactions are grouped by the subsystem or pathway that their identifiers have in BiGG, VMH, KEGG or MetaCyc, so a group may be only a fragment of its pathway.
The model names genes by KEGG entries, such as strs:SSAL8618_05735. These are probably homologs, not this organism's own genes.

- 2 Pyruvate + H+ -> ALCTT + CO2 in the cytosol. Acetolactate Synthase (EC 2.2.1.6), encoded by strs:SSAL8618_05735 or stj:SALIVA_1941 or ssah:HSISS4_01774.
- NADPH + H+ + ALCTT <-> NADP + 2,3-Dihydroxy-isovalerate in the cytosol. 2,3-Dihydroxy-3-Methylbutanoate:Nadp+ Oxidoreductase (Isomerizing) (EC 1.1.1.86), encoded by smu:SMU_233.
- 2,3-Dihydroxy-isovalerate -> H2O + 3-Methyl-2-oxobutanoate in the cytosol. 2,3-Dihydroxy-3-methylbutanoate hydro-lyase (EC 4.2.1.9), encoded by ssr:SALIVB_2012 or stj:SALIVA_1668.
- Pantoate + NADP <-> 2-Dehydropantoate + NADPH + H+ in the cytosol. (R)-Pantoate:NADP+ 2-oxidoreductase (EC 1.1.1.169), encoded by sdz:Asd1617_00381.
- apo-ACP + CoA <-> Adenosine 3-5-bisphosphate + ACP in the cytosol. CoA:apo-[acyl-carrier-protein] pantetheinephosphotransferase (EC 2.7.8.-, 2.7.8.7), encoded by ssr:SALIVB_1852.
- Pantetheine + ATP <-> Phosphopantetheine + ADP + H+ in the cytosol. ATP:pantothenate 4'-phosphotransferase (EC 2.7.1.33, 2.7.1.34), encoded by seqi:A6J79_08835.
- Phosphopantetheine + ATP -> Dephospho-CoA + PPi in the cytosol. Pantetheine-Phosphate Adenylyltransferase (EC 2.7.7.3), encoded by stc:str1648 or ssr:SALIVB_1766.
- ATP + Dephospho-CoA -> ADP + CoA + H+ in the cytosol. Dephospho-Coa Kinase (EC 2.7.1.24), encoded by stl:stu0621.
- PAN + ATP <-> ADP + H+ + 4-phosphopantothenate in the cytosol. ATP:pantothenate 4'-phosphotransferase (EC 2.7.1.33), encoded by seqi:A6J79_08835.
- 4-phosphopantothenate + CTP + L-Cysteine -> (R)-4'-Phosphopantothenoyl-L-cysteine + PPi + CMP + 2 H+ in the cytosol. (R)-4'-Phosphopantothenate:L-Cysteine Ligase (EC 6.3.2.5), encoded by ssr:SALIVB_0858.
- N-Pantothenoylcysteine + ATP <-> ADP + H+ + (R)-4'-Phosphopantothenoyl-L-cysteine in the cytosol. ATP:pantothenate 4'-phosphotransferase (EC 2.7.1.33), encoded by seqi:A6J79_08835.
- (R)-4'-Phosphopantothenoyl-L-cysteine + H+ -> CO2 + Phosphopantetheine in the cytosol. N-[(R)-4'-Phosphopantothenoyl]-L-cysteine carboxy-lyase (EC 4.1.1.36), encoded by ssah:HSISS4_01100.

Genes: strs:SSAL8618_05735, stj:SALIVA_1941, ssah:HSISS4_01774, ssr:SALIVB_2012, stj:SALIVA_1668, sdz:Asd1617_00381, stc:str1648, ssr:SALIVB_1766, ssr:SALIVB_1852, ssr:SALIVB_0858, smu:SMU_233, seqi:A6J79_08835, ssah:HSISS4_01100, stl:stu0621